Lactobacillus rhamnosus LRHMDP3 (Tjmoutinho/Lactobacillus): Drug metabolism - cytochrome P450
Organism: Lacticaseibacillus rhamnosus LRHMDP3
3 reactions and 2 genes.
The model file names no subsystems; reactions are grouped by the subsystem or pathway that their identifiers have in BiGG, VMH, KEGG or MetaCyc, so a group may be only a fragment of its pathway.

- NAD + 4-Hydroxy-5-phenyltetrahydro-1,3-oxazin-2-one <=> NADH + H+ + 5-Phenyl-1,3-oxazinane-2,4-dione in the cytosol. 4-hydroxy-5-phenyltetrahydro-1,3-oxazin-2-one:NAD+ oxidoreductase (EC 1.1.1.1), encoded by 1203259_._4_._peg_._1249 or 1203259_._4_._peg_._2481.
- NADH + H+ + Aldophosphamide <=> NAD + Alcophosphamide in the cytosol. alcophosphamide:NAD+ oxidoreductase (EC 1.1.1.1), encoded by 1203259_._4_._peg_._1249 or 1203259_._4_._peg_._2481.
- NAD + 2-Phenyl-1,3-propanediol monocarbamate <=> NADH + H+ + 3-Carbamoyl-2-phenylpropionaldehyde in the cytosol. 2-phenyl-1,3-propanediol monocarbamate:NAD+ oxidoreductase (EC 1.1.1.1), encoded by 1203259_._4_._peg_._1249 or 1203259_._4_._peg_._2481.